One subsystem of AGORA2 Escherichia coli O113 H21 str CL 3, a genome-scale metabolic model of Escherichia coli O113 H21 str CL 3, version 2.01: 13 reactions and 12 genes.

1. Erythrose 4-phosphate dehydrogenase, EC 1.2.1.72
   D-Erythrose 4-phosphate + H2O + NAD+ ⇌ 4-Phospho-D-erythronate + 2 H+ + NADH  (cytosol)
   Genes: 1078029.12.2881.peg

2. Erythronate 4-phosphate (4per) dehydrogenase, EC 1.1.1.290
   4-Phospho-D-erythronate + NAD+ ⇌ H+ + NADH + 2-Oxo-3-hydroxy-4-phosphobutanoate  (cytosol)
   Genes: 1078029.12.4262_3.peg

3. O-Phospho-4-hydroxy-L-threonine:2-oxoglutarate aminotransferase, EC 2.6.1.52
   L-glutamate + 2-Oxo-3-hydroxy-4-phosphobutanoate ⇌ 2-Oxoglutarate + O-Phospho-4-hydroxy-L-threonine  (cytosol)
   Genes: 1078029.12.962.peg

4. 4-Hydroxy-L-threonine synthase, EC 4.2.3.1
   H2O + O-Phospho-4-hydroxy-L-threonine → 4-Hydroxy-L-threonine + phosphate  (cytosol)
   Genes: KEM_RS0124420

5. NAD-dependent threonine 4-phosphate dehydrogenase, EC 1.1.1.262
   NAD+ + O-Phospho-4-hydroxy-L-threonine ⇌ 2-Amino-3-oxo-4-phosphonooxybutyrate + H+ + NADH  (cytosol)
   Genes: 1078029.12.1579_6.peg

6. 4-hydroxythreonine-4-phosphate dehydrogenase, EC 1.1.1.262
   2-Amino-3-oxo-4-phosphonooxybutyrate + H+ → 3-Amino-2-oxopropyl phosphate + CO2  (cytosol)

7. pyridoxine 5-phosphate synthase, EC 2.6.99.2
   3-Amino-2-oxopropyl phosphate + 1-deoxy-D-xylulose 5-phosphate → 2 H2O + H+ + Pyridoxine 5-phosphate + phosphate  (cytosol)
   Genes: 1078029.12.459.peg

8. Pyridoxine 5-Phosphate Oxidase, EC 1.4.3.5
   O2 + Pyridoxine 5-phosphate → Hydrogen peroxide + Pyridoxal 5-phosphate  (cytosol)
   Genes: 1078029.12.3239.peg

9. pyridoxine 5-phosphate oxidase (anaerboic, EC 1.4.3.5
   NAD+ + Pyridoxine 5-phosphate → H+ + NADH + Pyridoxal 5-phosphate  (cytosol)

10. Pyridoxamine Kinase, EC 2.7.1.35
   ATP + Pyridoxamine → ADP + H+ + Pyridoxamine 5-phosphate  (cytosol)
   Genes: KEM_RS0103000 or KEM_RS0116560

11. Pyridoxamine 5-Phosphate Oxidase, EC 1.4.3.5
   H2O + O2 + Pyridoxamine 5-phosphate → Hydrogen peroxide + Ammonium + Pyridoxal 5-phosphate  (cytosol)
   Genes: KEM_RS0116550

12. Pyridoxal Kinase, EC 2.7.1.35
   ATP + Pyridoxal → ADP + H+ + Pyridoxal 5-phosphate  (cytosol)
   Genes: 1078029.12.3241_11.peg or 1078029.12.606_11.peg

13. Pyridoxine Kinase, EC 2.7.1.35
   ATP + Pyridoxine → ADP + H+ + Pyridoxine 5-phosphate  (cytosol)
   Genes: KEM_RS0116560 or KEM_RS0103000

Genes: KEM_RS0124420, 1078029.12.2881.peg, 1078029.12.962.peg, 1078029.12.3239.peg, 1078029.12.459.peg, 1078029.12.4262_3.peg, 1078029.12.1579_6.peg, KEM_RS0116550, KEM_RS0103000, KEM_RS0116560, 1078029.12.3241_11.peg, 1078029.12.606_11.peg

Subsystem: Vitamin B6 metabolism